A KEGG organism pathway
Organism: Klebsiella variicola DX120E (Prokaryotes > Bacteria > Enterobacteria > Klebsiella)
Projected from a reference pathway through KEGG orthologs, so not all of it need apply to this organism.

[Reactions]
  Propenoyl-CoA <=> 3-Hydroxypropionyl-CoA. 3-Hydroxypropionyl-CoA <=> Propenoyl-CoA + H2O (R03045, EC 4.2.1.17). Catalysed by enoyl-CoA hydratase: KR75_19700; 3-hydroxyacyl-CoA dehydrogenase / enoyl-CoA hydratase / 3-hydroxybutyryl-CoA epimerase: KR75_01160; 3-hydroxyacyl-CoA dehydrogenase / enoyl-CoA hydratase / 3-hydroxybutyryl-CoA epimerase / enoyl-CoA isomerase: KR75_09235.
  3-Oxopropanoate => Acetyl-CoA. 3-Oxopropanoate + CoA + NAD+ <=> Acetyl-CoA + CO2 + NADH + H+ (R00705, EC 1.2.1.18, 1.2.1.27). Catalysed by malonate-semialdehyde dehydrogenase (acetylating) / methylmalonate-semialdehyde dehydrogenase: KR75_10855.
  3-Oxopropanoate => Acetyl-CoA. 3-Oxopropanoate + CoA + NADP+ <=> Acetyl-CoA + CO2 + NADPH + H+ (R00706, EC 1.2.1.18). Catalysed by malonate-semialdehyde dehydrogenase (acetylating) / methylmalonate-semialdehyde dehydrogenase: KR75_10855.
  (Z)-But-2-ene-1,2,3-tricarboxylate <=> (2S,3R)-3-Hydroxybutane-1,2,3-tricarboxylate. (2S,3R)-3-Hydroxybutane-1,2,3-tricarboxylate <=> (Z)-But-2-ene-1,2,3-tricarboxylate + H2O (R04425, EC 4.2.1.99). Catalysed by aconitate hydratase 2 / 2-methylisocitrate dehydratase: KR75_12410.
  Propanoyl-CoA <=> Propionyladenylate. Propionyladenylate + CoA <=> AMP + Propanoyl-CoA (R00926, EC 6.2.1.1). Catalysed by acetyl-CoA synthetase: KR75_09920.
  Propionyladenylate <=> Propanoate. ATP + Propanoate <=> Diphosphate + Propionyladenylate (R01354, EC 6.2.1.1). Catalysed by acetyl-CoA synthetase: KR75_09920.
  Propanoyl phosphate <=> Propanoyl-CoA. Propanoyl-CoA + Orthophosphate <=> Propanoyl phosphate + CoA (R00921, EC 2.3.1.222, 2.3.1.8). Catalysed by phosphate acetyltransferase: KR75_00960; phosphate propanoyltransferase: KR75_03640.
  2-Oxobutanoate <=> Propanoyl-CoA. 2-Oxobutanoate + CoA <=> Propanoyl-CoA + Formate (R06987, EC 2.3.1.54). Catalysed by formate C-acetyltransferase: KR75_24710, KR75_16810.
  Enzyme N6-(dihydrolipoyl)lysine => Enzyme N6-(lipoyl)lysine. Enzyme N6-(dihydrolipoyl)lysine + NAD+ <=> Enzyme N6-(lipoyl)lysine + NADH + H+ (R07618, EC 1.8.1.4). Catalysed by dihydrolipoyl dehydrogenase: KR75_12390, KR75_13125.
  Propanoate <=> Propanoyl phosphate. ATP + Propanoate <=> ADP + Propanoyl phosphate (R01353, EC 2.7.2.1, 2.7.2.15). Catalysed by acetate kinase: KR75_00955; propionate kinase: KR75_24715; propionate kinase: KR75_03690.
  Propenoyl-CoA => Propanoyl-CoA. Propanoyl-CoA + NADP+ <=> Propenoyl-CoA + NADPH + H+ (R00919, EC 1.3.1.-). Catalysed by acrylyl-CoA reductase (NADPH): KR75_25935.
  beta-Alanine <=> 3-Oxopropanoate. beta-Alanine + 2-Oxoglutarate <=> 3-Oxopropanoate + L-Glutamate (R00908, EC 2.6.1.19). Catalysed by 4-aminobutyrate aminotransferase: KR75_06685; 4-aminobutyrate aminotransferase / (S)-3-amino-2-methylpropionate transaminase / 5-aminovalerate transaminase: KR75_13085.
  Acetyl-CoA => Malonyl-CoA. ATP + Acetyl-CoA + HCO3- <=> ADP + Orthophosphate + Malonyl-CoA (R00742, EC 6.4.1.2). Catalysed by acetyl-CoA carboxylase, biotin carboxylase subunit: KR75_05870; acetyl-CoA carboxylase carboxyl transferase subunit alpha: KR75_12785; acetyl-CoA carboxylase carboxyl transferase subunit beta: KR75_01050; acetyl-CoA carboxylase biotin carboxyl carrier protein: KR75_05865.
  (S)-Methylmalonate semialdehyde => Propanoyl-CoA. (S)-Methylmalonate semialdehyde + CoA + NAD+ <=> Propanoyl-CoA + CO2 + NADH + H+ (R00935, EC 1.2.1.27). Catalysed by malonate-semialdehyde dehydrogenase (acetylating) / methylmalonate-semialdehyde dehydrogenase: KR75_10855.
  Succinate <=> Succinyl-CoA. ATP + Succinate + CoA <=> ADP + Orthophosphate + Succinyl-CoA (R00405, EC 6.2.1.5). Catalysed by succinyl-CoA synthetase alpha subunit: KR75_15625; succinyl-CoA synthetase beta subunit: KR75_15620.
  2-Hydroxybutanoic acid <=> 2-Oxobutanoate. 2-Hydroxybutanoic acid + NAD+ <=> 2-Oxobutanoate + NADH + H+ (R01000, EC 1.1.1.27). Catalysed by L-lactate dehydrogenase: KR75_20665.
  Glycerone phosphate => Methylglyoxal. Glycerone phosphate <=> Methylglyoxal + Orthophosphate (R01016, EC 4.2.3.3). Catalysed by methylglyoxal synthase: KR75_17095.
  Methylglyoxal => Hydroxyacetone. Methylglyoxal + NADPH + H+ <=> Hydroxyacetone + NADP+ (R02528, EC 1.1.1.-). Catalysed by NADP-dependent alcohol dehydrogenase: KR75_04690.
  Hydroxyacetone => Propane-1,2-diol. Propane-1,2-diol + NAD+ <=> Hydroxyacetone + NADH + H+ (R10717, EC 1.1.1.6). Catalysed by glycerol dehydrogenase: gldA (KR75_08730), gldA (KR75_04985).
  Propane-1,2-diol <=> (S)-Lactaldehyde. Propane-1,2-diol + NAD+ <=> (S)-Lactaldehyde + NADH + H+ (R02257, EC 1.1.1.77). Catalysed by lactaldehyde reductase: KR75_03400.
  (S)-Lactaldehyde <=> Methylglyoxal. (S)-Lactaldehyde + NAD+ <=> Methylglyoxal + NADH + H+ (R10715, EC 1.1.1.6). Catalysed by glycerol dehydrogenase: gldA.
  Propane-1,2-diol => Propanal. Propane-1,2-diol <=> Propanal + H2O (R02376, EC 4.2.1.28). Catalysed by propanediol dehydratase large subunit: pduC (KR75_03605); propanediol dehydratase medium subunit: pduD (KR75_03610); propanediol dehydratase small subunit: pduE (KR75_03615).
  Propanal => Propane-1-ol. Propane-1-ol + NAD+ <=> Propanal + NADH + H+ (R02377, EC 1.1.1.202). Catalysed by 1-propanol dehydrogenase: KR75_03665.
  Propanal => Propanoyl-CoA. Propanal + NAD+ + CoA <=> Propanoyl-CoA + NADH + H+ (R09097, EC 1.2.1.87). Catalysed by propionaldehyde dehydrogenase: KR75_03660.

[Compounds on the reference map, across all species]
Acetyl-CoA; Succinate; Thiamin diphosphate; Malonyl-CoA; Succinyl-CoA; beta-Alanine; Propanoyl-CoA; 2-Oxobutanoate; Glycerone phosphate; Propanoate; (S)-Lactate; 3-Oxopropanoate; (S)-Lactaldehyde; Propanal; Acrylic acid; Methylglyoxal; Propane-1,2-diol; (S)-Methylmalonyl-CoA; Propynoate; Lactoyl-CoA; Propenoyl-CoA; 3-Hydroxypropanoate; (R)-Methylmalonyl-CoA; Methylmalonate; 2-Methylcitrate; beta-Alanyl-CoA; Propanoyl phosphate; (Z)-But-2-ene-1,2,3-tricarboxylate; (2S,3R)-3-Hydroxybutane-1,2,3-tricarboxylate; Hydroxyacetone; 3-Hydroxypropionyl-CoA; Propane-1-ol; Propionyladenylate; 2-Hydroxybutanoic acid; 3-Oxopropionyl-CoA; (S)-Methylmalonate semialdehyde; Enzyme N6-(lipoyl)lysine; Enzyme N6-(dihydrolipoyl)lysine; 2-(alpha-Hydroxypropyl)thiamine diphosphate; Enzyme N6-(S-propyldihydrolipoyl)lysine; 2-Methyl-trans-aconitate

This pathway is Propanoate metabolism - Klebsiella variicola DX120E.
KEGG pathway kvd00640
Class: Metabolism > Carbohydrate metabolism

[Related pathways]
  Glycolysis / Gluconeogenesis; Citrate cycle (TCA cycle); Glycine, serine and threonine metabolism; Cysteine and methionine metabolism; Valine, leucine and isoleucine degradation; beta-Alanine metabolism; Pyruvate metabolism; C5-Branched dibasic acid metabolism; Pantothenate and CoA biosynthesis
